AGORA 1.03 Ruminococcus callidus ATCC 2776001, a genome-scale metabolic model of Ruminococcus callidus ATCC 2776001: subsystems with one or two reactions

Ascorbate and aldarate metabolism
- 2-Dehydro-3-deoxy-L-pentonate → 2,5-Dioxopentanoate + Water in the cytosol. 2-Dehydro-3-deoxy-L-arabinonate hydro-lyase, encoded by g.215865.CDS.1784.
- D-Galactarate → 5-Dehydro-4-deoxy-D-glucarate + Water in the cytosol. galactarate dehydratase (EC 4.2.1.42), encoded by g.215865.CDS.1139 or g.215865.CDS.839.

Methane metabolism
- D-arabino-6-Phospho-hex-3-ulose ⇌ D-Fructose 6-phosphate in the cytosol. 6-phospho-3-hexuloisomerase, encoded by g.215865.CDS.1270.
- CoM-S-S-CoB + Dihydromethanophenazine ⇌ Coenzyme B + Coenzyme M + Methanophenazine in the cytosol. Coenzyme B:coenzyme M:methanophenazine oxidoreductase, encoded by g.215865.CDS.2763 or g.215865.CDS.2874 or g.215865.CDS.2479.

beta-Alanine metabolism
- 4-Aminobutanal + Water + Nicotinamide adenine dinucleotide → 4-Aminobutanoate + 2 proton + Nicotinamide adenine dinucleotide - reduced in the cytosol. Aminobutyraldehyde Dehydrogenase (EC 1.2.1.-, 1.2.1.19, 1.2.1.3), encoded by g.215865.CDS.38.
- L-aspartate(1-) + proton → beta-alanine + carbon dioxide in the cytosol. Aspartate 1-Decarboxylase (EC 4.1.1.11, 4.1.1.15), encoded by g.215865.CDS.383 or (g.215865.CDS.1121 or g.215865.CDS.53 or g.215865.CDS.847).

Fatty acid oxidation
- acyl carrier protein + Acetyl-CoA ⇌ Acetyl-ACP + Coenzyme A in the cytosol. Acetyl Coenzyme A Acp Transacylase (EC 2.3.1.-, 2.3.1.179, 2.3.1.180), encoded by g.215865.CDS.1996 and (g.215865.CDS.2445 or g.215865.CDS.1137).
- acyl carrier protein + Malonyl-CoA ⇌ Coenzyme A + Malonyl-[acyl-carrier protein] in the cytosol. Malonyl Coenzyme A-Acp Transacylase (EC 2.3.1.-, 2.3.1.0, 2.3.1.39), encoded by g.215865.CDS.1257.

Glutathione metabolism
- L-cysteinylglycine + Water → L-cysteine + Glycine in the cytosol. Alanyl Aminopeptidase (Cys-Gly) (EC 3.4.11.1, 3.4.11.2, 3.4.11.23), encoded by g.215865.CDS.261 or g.215865.CDS.1117.

Biotin metabolism
- Biotinyl-5-AMP + Diphosphate → ATP + Biotin + proton in the cytosol. biotin-[acetyl-CoA-carboxylase] ligase, irreversible, encoded by g.215865.CDS.2036.
- Holocarboxylase (biotin covalent bound to Lys residue of apoC) + ATP + Bicarbonate → ADP + Carboxybiotin-carboxyl-carrier protein + proton + hydrogenphosphate in the cytosol. biotin-carboxyl-carrier-protein:carbon-dioxide ligase (ADP-forming), encoded by g.215865.CDS.1867 and g.215865.CDS.2036 and g.215865.CDS.1038 and g.215865.CDS.2036.

Benzoate degradation
- 2-Carboxy-2,5-dihydro-5-oxofuran-2-acetate + proton → 5-Oxo-4,5-dihydrofuran-2-acetate + carbon dioxide in the cytosol. 4-carboxymuconolactone decarboxylase (EC 4.1.1.44), encoded by g.215865.CDS.2161 or g.215865.CDS.2082.

Lipopolysaccharide biosynthesis
- hydrogenphosphate + Sucrose ⇌ D-Fructose + D-Glucose 1-phosphate in the cytosol. Glucosyltransferase IV, reversible, encoded by g.215865.CDS.2506.
- CTP + 3-Deoxy-D-manno-2-octulosonate → CMP-3-deoxy-D-manno-octulosonate + Diphosphate in the cytosol. 3-deoxy-manno-octulosonate cytidylyltransferase (EC 2.7.7.38), encoded by g.215865.CDS.531.

tRNA Charging
- L-Glutamyl-tRNA(Glu) + proton + Nicotinamide adenine dinucleotide phosphate - reduced → L-Glutamate 1-semialdehyde + Nicotinamide adenine dinucleotide phosphate + tRNA (Glu) in the cytosol. glutamyl-tRNA reductase (EC 1.2.1.70), encoded by g.215865.CDS.2172.
- ATP + L-glutamate(1-) + tRNA (Glu) → AMP + L-Glutamyl-tRNA(Glu) + Diphosphate in the cytosol. Glutamyl-tRNA synthetase (EC 6.1.1, 6.1.1.17, 6.1.1.24), encoded by g.215865.CDS.2182.

Tetrahydrobiopterin metabolism
- GTP + Water → 7,8-dihydroneopterin 3-triphosphate(4-) + Formate + proton in the cytosol. GTP Cyclohydrolase I (EC 3.5.4.16), encoded by g.215865.CDS.2721.

Miscellaneous
- carbon dioxide + Water ⇌ proton + Bicarbonate in the cytosol. Carboxylic Acid Dissociation, no gene assigned.
- Water + triphosphate(5-) → proton + hydrogenphosphate + Diphosphate in the cytosol. Inorganic Triphosphatase (EC 3.6.1.25), no gene assigned.

Biosynthesis of siderophore group nonribosomal peptides
- Water + Isochorismate → 2,3-Dihydro-2,3-dihydroxybenzoate + pyruvate in the cytosol. isochorismatase (EC 3.3.2.1), encoded by g.215865.CDS.194.

Taurine and hypotaurine metabolism
- L-cysteate(1-) + proton → carbon dioxide + Taurine in the cytosol. 3-Sulfoalanine Carboxy-Lyase (EC 4.1.1.15, 4.1.1.29), encoded by g.215865.CDS.53 or g.215865.CDS.1121 or g.215865.CDS.847.

Squalene and cholesterol synthesis
- ATP + (R)-mevalonate → (R)-5-phosphonatomevalonate(3-) + ADP + proton in the cytosol. Mevalonate Kinase (ATP) Cytosol, encoded by g.215865.CDS.2934 or g.215865.CDS.2358.

O-Glycan degradation
- GT1b + Water → N-acetylneuraminate + GD1b in the cytosol. Sialidase, Cytosol (Neu2), encoded by g.215865.CDS.156 or g.215865.CDS.1650 or g.215865.CDS.1186.

Nitrogen metabolism
- 2 proton [cytosol] + Nitrate [cytosol] + Ubiquinol-8 [cytosol] → Water [cytosol] + 2 proton [extracellular space] + Nitrite [cytosol] + Ubiquinone-8 [cytosol]. Nitrate reductase (Ubiquinol-8), encoded by g.215865.CDS.2807 and unknown genes.

Oxidative phosphorylation
- Water + Diphosphate → proton + 2 hydrogenphosphate in the cytosol. Inorganic Diphosphatase (EC 3.6.1.1), encoded by g.215865.CDS.2444 or g.215865.CDS.977.

Vitamin A metabolism
- Nicotinamide adenine dinucleotide + All-trans-Retinol ⇌ proton + Nicotinamide adenine dinucleotide - reduced + All-trans-Retinal in the cytosol. Retinol Dehydrogenase (All-Trans) (EC 1.1.1.1, 1.1.1.105), encoded by g.215865.CDS.2782 or g.215865.CDS.801 or g.215865.CDS.1908.

Carbon fixation in photosynthetic organisms
- Water + Sedoheptulose 1,7-bisphosphate → hydrogenphosphate + Sedoheptulose 7-phosphate in the cytosol. Sedoheptulose 1,7-bisphosphate 1-phosphohydrolase, encoded by g.215865.CDS.2856 or g.215865.CDS.1702.

Selenoamino acid metabolism
- Water + Se-Adenosylselenohomocysteine → Adenosine + Selenohomocysteine in the cytosol. Se-Adenosylselenohomocysteine Hydrolase (EC 3.3.1.1), encoded by g.215865.CDS.194.

Nucleotide sugar metabolism
- dTDP-glucose(2-) → dTDP-4-dehydro-6-deoxy-alpha-D-glucose(2-) + Water in the cytosol. DTDPglucose 4, 6-Dehydratase (EC 4.2.1.46), encoded by g.215865.CDS.839 or g.215865.CDS.1139.

ROS detoxification
- Hydrogen peroxide + Reduced thioredoxin → 2 Water + Oxidized thioredoxin in the cytosol. hydrogen peroxide reductase (thioredoxin) (EC 1.11.1.15, 1.11.1.16), encoded by g.215865.CDS.511 or g.215865.CDS.1279.

Bile acid synthesis
- Nicotinamide adenine dinucleotide + 5beta-cholestane-3alpha,7alpha,26-triol ⇌ proton + Nicotinamide adenine dinucleotide - reduced + 3alpha,7alpha-dihydroxy-5beta-cholestan-26-al in the cytosol. Alcohol Dehydrogenase Bile Acid Biosynthesis, encoded by g.215865.CDS.1908 or g.215865.CDS.801 or g.215865.CDS.2782.